One subsystem of ArabidopsisCoreModel (emilpaulitz/PCM), a genome-scale metabolic model of Arabidopsis thaliana: 12 reactions and 10 genes.
The model file names no subsystems; reactions are grouped by the subsystem or pathway that their identifiers have in BiGG, VMH, KEGG or MetaCyc, so a group may be only a fragment of its pathway.

1. aminomethyltransferase, EC 2.1.2.10
   H+ + Folinic acid <=> H2O + 5,10-Methenyltetrahydrofolate  (chloroplast)
   Genes: sll0171

2. methenyltetrahydrofolate cyclohydrolase, EC 3.5.4.9
   H2O + 5,10-Methenyltetrahydrofolate <=> H+ + 10-Formyltetrahydrofolate  (chloroplast)
   Genes: sll0753

3. formyltetrahydrofolate deformylase, EC 3.5.1.10
   H2O + 10-Formyltetrahydrofolate => H+ + 5,6,7,8-Tetrahydrofolate + Formate  (chloroplast)
   Genes: sll0070

4. formate-tetrahydrofolate ligase, EC 6.3.4.3
   ATP + 5,6,7,8-Tetrahydrofolate + Formate => ADP + Orthophosphate + 10-Formyltetrahydrofolate  (chloroplast)

5. Tetrahydrofolate L-glutamate gamma-ligase (ADP-forming), EC 6.3.2.17
   ATP + 5,6,7,8-Tetrahydrofolate + L-Glutamate <=> H+ + ADP + Orthophosphate + Tetrahydrofolyl-[Glu](2)  (chloroplast)
   Genes: sll1612

6. 5-formyltetrahydrofolate cyclo-ligase, EC 6.3.3.2
   ATP + Folinic acid => ADP + Orthophosphate + 5,10-Methenyltetrahydrofolate  (chloroplast)
   Genes: sll1643

7. Glycolaldehyde dehydrogenase, EC 1.2.1.47
   H2O + NAD+ + Glycolaldehyde => 2 H+ + Glycolate + NADH  (chloroplast)
   Genes: slr0091

8. 2-amino-4-hydroxy-6-hydroxymethyldihydropteridine diphosphokinase, EC 2.7.6.3
   ATP + 2-Amino-4-hydroxy-6-hydroxymethyl-7,8-dihydropteridine => H+ + Adenosine 5-phosphate + 2-Amino-7,8-dihydro-4-hydroxy-6-(diphosphooxymethyl)pteridine  (chloroplast)
   Genes: slr1093

9. dihydropteroate synthase, EC 2.5.1.15
   4-Aminobenzoate + 2-Amino-7,8-dihydro-4-hydroxy-6-(diphosphooxymethyl)pteridine => Diphosphate + Dihydropteroate  (chloroplast)
   Genes: slr2026

10. methylenetetrahydrofolate dehydrogenase (NADP), EC 1.5.1.5
   NADP+ + 5,10-Methylenetetrahydrofolate => NADPH + 5,10-Methenyltetrahydrofolate  (chloroplast)
   Genes: sll0753

11. methylenetetrahydrofolate dehydrogenase (NAD), EC 1.5.1.5
   NAD+ + 5,10-Methylenetetrahydrofolate => NADH + 5,10-Methenyltetrahydrofolate  (chloroplast)
   Genes: sll0330

12. methylenetetrahydrofolate reductase (NADPH), EC 1.5.1.20
   2 H+ + NADH + 5,10-Methylenetetrahydrofolate => NAD+ + 5-Methyltetrahydrofolate  (chloroplast)
   Genes: slr2141

Subsystem: Folate Metabolism